One subsystem of AGORA2 Salmonella enterica subsp enterica serovar Agona str 32 A 00, a genome-scale metabolic model of Salmonella enterica subsp enterica serovar Agona str 32 A 00, version 2.01: 8 reactions and 9 genes.

- alpha-L-Fucoside + Water ⇌ L-fucose + alcohol in the cytosol. alpha-L-fucoside fucohydrolase, encoded by WP_000024783.1.
- CMP-N-acetyl-beta-neuraminate(2-) + alpha-N-acetylneuraminosyl-(2->3)-beta-D-galactosyl-(1->4)-beta-D-glucosylceramide(1-) ⇌ CMP + GD3 + proton in the cytosol. CMP-N-acetylneuraminate:alpha-N-acetylneuraminyl-2,3-beta-D-galactoside alpha-2,8-N-acetylneuraminyltransferase, encoded by SA32_RS22680 or WP_000348074.1.
- alpha-N-Acetylneuraminyl-2,3-beta-D-galactosyl-R + CMP-N-acetyl-beta-neuraminate(2-) ⇌ alpha-N-Acetylneuraminyl-2,8-alpha-N-acetylneuraminyl-2,3-beta-D- galactosyl-R + CMP + proton in the cytosol. CMP-N-acetylneuraminate:alpha-N-acetylneuraminyl-2,3-beta-D-galactoside alpha-2,8-N-acetylneuraminyltransferase, encoded by WP_000348074.1 or SA32_RS22680.
- N-acetylneuraminate + GT1b ⇌ GQ1 + Water in the cytosol. Acylneuraminyl hydrolase, encoded by WP_000871527.1 or SA32_RS19695.
- N-acetylneuraminate + D-galactosyl-N-acylsphingosine + proton ⇌ N-Acetylneuraminyl-Galactosylceramide + Water in the cytosol. Acylneuraminyl hydrolase, encoded by WP_000871527.1 or SA32_RS19695.
- D-galactopyranose 1-phosphate + Water ⇌ L-Galactose + hydrogenphosphate in the cytosol. beta-L-galactose-1-phosphate phosphohydrolase, encoded by WP_000830109.1.
- Dolichyl phosphate D-mannose, human liver homolog + 10 Water ⇌ dolichyl phosphate(2-) + 10 proton + 10 D-Mannose in the cytosol. Dolichyl-beta-D-mannosyl-phosphate dolichylphosphohydrolase, encoded by WP_000595626.1.
- D-Galactosyl-1,4-beta-D-glucosyl-R + UDP-D-galactose(2-) ⇌ D-Galactosyl-1,3-beta-D-galactosyl-1,4-beta-D-glucosyl-R + proton + UDP in the cytosol. UDP-alpha-D-galactose:D-galactosyl-(1->4)-beta-D-glucosyl-R 3-beta-galactosyltransferase, encoded by WP_000741214.1 or SA32_RS27025.

Genes: WP_000024783.1, SA32_RS22680, WP_000348074.1, WP_000871527.1, SA32_RS19695, WP_000830109.1, WP_000595626.1, WP_000741214.1, SA32_RS27025

Subsystem: N-glycan degradation